Riboflavin metabolism in an organism or community that the file does not name
Subsystem of SRR9274703.asm1 (Gibbons-Lab/2021_microbiome_course_data), a genome-scale metabolic model of an organism or community that the file does not name. It holds 3 reactions and 4 genes.
The model file names no subsystems; reactions are grouped by the subsystem or pathway that their identifiers have in BiGG, VMH, KEGG or MetaCyc, so a group may be only a fragment of its pathway.

reaction | equation | compartment | EC | gene rule | PMID
ACP1_FMN: Acid phosphatase (FMN) | FMN C17H19N4O9P + H2O => Phosphate + Riboflavin C17H20N4O6 | cytosol | 3.1.3.102, 3.1.3.2 | k141_123_22 or k141_39_5 | -
GTPCII: GTP cyclohydrolase II | GTP + 3 H2O => 2 5 Diamino 6 hydroxy 4 5 phosphoribosylamino pyrimidine + Formate + 2 H+ + Diphosphate | cytosol | - | k141_120_13 | -
DHPPDA: Diaminohydroxyphosphoribosylaminopyrimidine deaminase | 2 5 Diamino 6 hydroxy 4 5 phosphoribosylamino pyrimidine + H2O + H+ => 5-Amino-6-(5'-phosphoribosylamino)uracil + Ammonium | cytosol | - | k141_70_21 | -